Pathway: Fatty acid biosynthesis - Mannheimia varigena USDA-ARS-USMARC-1296
KEGG pathway mvi00061
Organism: Mannheimia varigena USDA-ARS-USMARC-1296 (Prokaryotes > Bacteria > other Gammaproteobacteria > Mannheimia)
The steps and any description are KEGG's general ones. This genome's genes are matched to them by orthology.
Class: Metabolism > Lipid metabolism

[Fatty acid biosynthesis, elongation (module M00083, complete in this genome)]
1) Acetyl-[acyl-carrier protein] + Malonyl-[acyl-carrier protein] => Acetoacetyl-[acp]. Acetyl-[acyl-carrier protein] + Malonyl-[acyl-carrier protein] <=> Acetoacetyl-[acp] + CO2 + Acyl-carrier protein (R04355, EC 2.3.1.41). Catalysed by 3-oxoacyl-[acyl-carrier-protein] synthase I: X808_5550.
2) Acetoacetyl-[acp] <=> (3R)-3-Hydroxybutanoyl-[acyl-carrier protein]. (3R)-3-Hydroxybutanoyl-[acyl-carrier protein] + NADP+ <=> Acetoacetyl-[acp] + NADPH + H+ (R04533, EC 1.1.1.100). Catalysed by 3-oxoacyl-[acyl-carrier protein] reductase: X808_18990.
3) (3R)-3-Hydroxybutanoyl-[acyl-carrier protein] <=> But-2-enoyl-[acyl-carrier protein]. (3R)-3-Hydroxybutanoyl-[acyl-carrier protein] <=> But-2-enoyl-[acyl-carrier protein] + H2O (R04428, EC 4.2.1.59). Catalysed by 3-hydroxyacyl-[acyl-carrier protein] dehydratase / trans-2-decenoyl-[acyl-carrier protein] isomerase: X808_19730; 3-hydroxyacyl-[acyl-carrier-protein] dehydratase: X808_8230.
4) But-2-enoyl-[acyl-carrier protein] <=> Butyryl-[acp]. Butyryl-[acp] + NAD+ <=> But-2-enoyl-[acyl-carrier protein] + NADH + H+ (R04429, EC 1.3.1.9). Catalysed by enoyl-[acyl-carrier protein] reductase I: X808_11630. Alternatively: Butyryl-[acp] + NADP+ <=> But-2-enoyl-[acyl-carrier protein] + NADPH + H+ (R04430, EC 1.3.1.10). Catalysed by enoyl-[acyl-carrier protein] reductase I: X808_11630.
5) Butyryl-[acp] + Malonyl-[acyl-carrier protein] => 3-Oxohexanoyl-[acp]. Butyryl-[acp] + Malonyl-[acyl-carrier protein] <=> 3-Oxohexanoyl-[acp] + CO2 + Acyl-carrier protein (R04952, EC 2.3.1.41). Catalysed by 3-oxoacyl-[acyl-carrier-protein] synthase I: X808_5550.
6) 3-Oxohexanoyl-[acp] <=> (3R)-3-Hydroxyhexanoyl-[acyl-carrier protein]. (3R)-3-Hydroxyhexanoyl-[acyl-carrier protein] + NADP+ <=> 3-Oxohexanoyl-[acp] + NADPH + H+ (R04953, EC 1.1.1.100). Catalysed by 3-oxoacyl-[acyl-carrier protein] reductase: X808_18990.
7) (3R)-3-Hydroxyhexanoyl-[acyl-carrier protein] <=> trans-Hex-2-enoyl-[acp]. (3R)-3-Hydroxyhexanoyl-[acyl-carrier protein] <=> trans-Hex-2-enoyl-[acp] + H2O (R04954, EC 4.2.1.59). Catalysed by 3-hydroxyacyl-[acyl-carrier protein] dehydratase / trans-2-decenoyl-[acyl-carrier protein] isomerase: X808_19730; 3-hydroxyacyl-[acyl-carrier-protein] dehydratase: X808_8230.
8) trans-Hex-2-enoyl-[acp] <=> Hexanoyl-[acp]. Hexanoyl-[acp] + NAD+ <=> trans-Hex-2-enoyl-[acp] + NADH + H+ (R04955, EC 1.3.1.9). Catalysed by enoyl-[acyl-carrier protein] reductase I: X808_11630. Alternatively: Hexanoyl-[acp] + NADP+ <=> trans-Hex-2-enoyl-[acp] + NADPH + H+ (R04956, EC 1.3.1.10). Catalysed by enoyl-[acyl-carrier protein] reductase I: X808_11630.
9) Hexanoyl-[acp] + Malonyl-[acyl-carrier protein] => 3-Oxooctanoyl-[acp]. Hexanoyl-[acp] + Malonyl-[acyl-carrier protein] <=> 3-Oxooctanoyl-[acp] + CO2 + Acyl-carrier protein (R04957, EC 2.3.1.41). Catalysed by 3-oxoacyl-[acyl-carrier-protein] synthase I: X808_5550.
10) 3-Oxooctanoyl-[acp] <=> (3R)-3-Hydroxyoctanoyl-[acyl-carrier protein]. (3R)-3-Hydroxyoctanoyl-[acyl-carrier protein] + NADP+ <=> 3-Oxooctanoyl-[acp] + NADPH + H+ (R04536, EC 1.1.1.100). Catalysed by 3-oxoacyl-[acyl-carrier protein] reductase: X808_18990.
11) (3R)-3-Hydroxyoctanoyl-[acyl-carrier protein] <=> trans-Oct-2-enoyl-[acp]. (3R)-3-Hydroxyoctanoyl-[acyl-carrier protein] <=> trans-Oct-2-enoyl-[acp] + H2O (R04537, EC 4.2.1.59). Catalysed by 3-hydroxyacyl-[acyl-carrier protein] dehydratase / trans-2-decenoyl-[acyl-carrier protein] isomerase: X808_19730; 3-hydroxyacyl-[acyl-carrier-protein] dehydratase: X808_8230.
12) trans-Oct-2-enoyl-[acp] <=> Octanoyl-[acp]. Octanoyl-[acp] + NAD+ <=> trans-Oct-2-enoyl-[acp] + NADH + H+ (R04958, EC 1.3.1.9). Catalysed by enoyl-[acyl-carrier protein] reductase I: X808_11630. Alternatively: Octanoyl-[acp] + NADP+ <=> trans-Oct-2-enoyl-[acp] + NADPH + H+ (R04959, EC 1.3.1.10). Catalysed by enoyl-[acyl-carrier protein] reductase I: X808_11630.
13) Octanoyl-[acp] + Malonyl-[acyl-carrier protein] => 3-Oxodecanoyl-[acp]. Octanoyl-[acp] + Malonyl-[acyl-carrier protein] <=> 3-Oxodecanoyl-[acp] + CO2 + Acyl-carrier protein (R04960, EC 2.3.1.41). Catalysed by 3-oxoacyl-[acyl-carrier-protein] synthase I: X808_5550.
14) 3-Oxodecanoyl-[acp] <=> (3R)-3-Hydroxydecanoyl-[acyl-carrier protein]. (3R)-3-Hydroxydecanoyl-[acyl-carrier protein] + NADP+ <=> 3-Oxodecanoyl-[acp] + NADPH (R04534, EC 1.1.1.100). Catalysed by 3-oxoacyl-[acyl-carrier protein] reductase: X808_18990.
15) (3R)-3-Hydroxydecanoyl-[acyl-carrier protein] <=> trans-Dec-2-enoyl-[acp]. (3R)-3-Hydroxydecanoyl-[acyl-carrier protein] <=> trans-Dec-2-enoyl-[acp] + H2O (R04535, EC 4.2.1.59). Catalysed by 3-hydroxyacyl-[acyl-carrier protein] dehydratase / trans-2-decenoyl-[acyl-carrier protein] isomerase: X808_19730; 3-hydroxyacyl-[acyl-carrier-protein] dehydratase: X808_8230.
16) trans-Dec-2-enoyl-[acp] <=> Decanoyl-[acp]. Decanoyl-[acp] + NAD+ <=> trans-Dec-2-enoyl-[acp] + NADH + H+ (R04961, EC 1.3.1.9). Catalysed by enoyl-[acyl-carrier protein] reductase I: X808_11630. Alternatively: Decanoyl-[acp] + NADP+ <=> trans-Dec-2-enoyl-[acp] + NADPH + H+ (R04962, EC 1.3.1.10). Catalysed by enoyl-[acyl-carrier protein] reductase I: X808_11630.
17) Decanoyl-[acp] + Malonyl-[acyl-carrier protein] => 3-Oxododecanoyl-[acp]. Decanoyl-[acp] + Malonyl-[acyl-carrier protein] <=> 3-Oxododecanoyl-[acp] + CO2 + Acyl-carrier protein (R04963, EC 2.3.1.41). Catalysed by 3-oxoacyl-[acyl-carrier-protein] synthase I: X808_5550.
18) 3-Oxododecanoyl-[acp] <=> (3R)-3-Hydroxydodecanoyl-[acyl-carrier protein]. (3R)-3-Hydroxydodecanoyl-[acyl-carrier protein] + NADP+ <=> 3-Oxododecanoyl-[acp] + NADPH + H+ (R04964, EC 1.1.1.100). Catalysed by 3-oxoacyl-[acyl-carrier protein] reductase: X808_18990.
19) (3R)-3-Hydroxydodecanoyl-[acyl-carrier protein] <=> trans-Dodec-2-enoyl-[acp]. (3R)-3-Hydroxydodecanoyl-[acyl-carrier protein] <=> trans-Dodec-2-enoyl-[acp] + H2O (R04965, EC 4.2.1.59). Catalysed by 3-hydroxyacyl-[acyl-carrier protein] dehydratase / trans-2-decenoyl-[acyl-carrier protein] isomerase: X808_19730; 3-hydroxyacyl-[acyl-carrier-protein] dehydratase: X808_8230.
20) trans-Dodec-2-enoyl-[acp] <=> Dodecanoyl-[acyl-carrier protein]. Dodecanoyl-[acyl-carrier protein] + NAD+ <=> trans-Dodec-2-enoyl-[acp] + NADH + H+ (R04724, EC 1.3.1.9). Catalysed by enoyl-[acyl-carrier protein] reductase I: X808_11630. Alternatively: Dodecanoyl-[acyl-carrier protein] + NADP+ <=> trans-Dodec-2-enoyl-[acp] + NADPH + H+ (R04725, EC 1.3.1.10). Catalysed by enoyl-[acyl-carrier protein] reductase I: X808_11630.
21) Dodecanoyl-[acyl-carrier protein] + Malonyl-[acyl-carrier protein] => 3-Oxotetradecanoyl-[acp]. Dodecanoyl-[acyl-carrier protein] + Malonyl-[acyl-carrier protein] <=> 3-Oxotetradecanoyl-[acp] + CO2 + Acyl-carrier protein (R04726, EC 2.3.1.41). Catalysed by 3-oxoacyl-[acyl-carrier-protein] synthase I: X808_5550.
22) 3-Oxotetradecanoyl-[acp] <=> (3R)-3-Hydroxytetradecanoyl-[acyl-carrier protein]. (3R)-3-Hydroxytetradecanoyl-[acyl-carrier protein] + NADP+ <=> 3-Oxotetradecanoyl-[acp] + NADPH + H+ (R04566, EC 1.1.1.100). Catalysed by 3-oxoacyl-[acyl-carrier protein] reductase: X808_18990.
23) (3R)-3-Hydroxytetradecanoyl-[acyl-carrier protein] <=> trans-Tetradec-2-enoyl-[acp]. (3R)-3-Hydroxytetradecanoyl-[acyl-carrier protein] <=> trans-Tetradec-2-enoyl-[acp] + H2O (R04568, EC 4.2.1.59). Catalysed by 3-hydroxyacyl-[acyl-carrier protein] dehydratase / trans-2-decenoyl-[acyl-carrier protein] isomerase: X808_19730; 3-hydroxyacyl-[acyl-carrier-protein] dehydratase: X808_8230.
24) trans-Tetradec-2-enoyl-[acp] <=> Tetradecanoyl-[acp]. Tetradecanoyl-[acp] + NAD+ <=> trans-Tetradec-2-enoyl-[acp] + NADH + H+ (R04966, EC 1.3.1.9). Catalysed by enoyl-[acyl-carrier protein] reductase I: X808_11630. Alternatively: Tetradecanoyl-[acp] + NADP+ <=> trans-Tetradec-2-enoyl-[acp] + NADPH + H+ (R04967, EC 1.3.1.10). Catalysed by enoyl-[acyl-carrier protein] reductase I: X808_11630.
25) Tetradecanoyl-[acp] + Malonyl-[acyl-carrier protein] => 3-Oxohexadecanoyl-[acp]. Tetradecanoyl-[acp] + Malonyl-[acyl-carrier protein] <=> 3-Oxohexadecanoyl-[acp] + CO2 + Acyl-carrier protein (R04968, EC 2.3.1.41). Catalysed by 3-oxoacyl-[acyl-carrier-protein] synthase I: X808_5550.
26) 3-Oxohexadecanoyl-[acp] <=> (3R)-3-Hydroxypalmitoyl-[acyl-carrier protein]. (3R)-3-Hydroxypalmitoyl-[acyl-carrier protein] + NADP+ <=> 3-Oxohexadecanoyl-[acp] + NADPH + H+ (R04543, EC 1.1.1.100). Catalysed by 3-oxoacyl-[acyl-carrier protein] reductase: X808_18990.
27) (3R)-3-Hydroxypalmitoyl-[acyl-carrier protein] <=> trans-Hexadec-2-enoyl-[acp]. (3R)-3-Hydroxypalmitoyl-[acyl-carrier protein] <=> trans-Hexadec-2-enoyl-[acp] + H2O (R04544, EC 4.2.1.59). Catalysed by 3-hydroxyacyl-[acyl-carrier protein] dehydratase / trans-2-decenoyl-[acyl-carrier protein] isomerase: X808_19730; 3-hydroxyacyl-[acyl-carrier-protein] dehydratase: X808_8230.
28) trans-Hexadec-2-enoyl-[acp] <=> Hexadecanoyl-[acp]. Hexadecanoyl-[acp] + NAD+ <=> trans-Hexadec-2-enoyl-[acp] + NADH + H+ (R04969, EC 1.3.1.9). Catalysed by enoyl-[acyl-carrier protein] reductase I: X808_11630. Alternatively: Hexadecanoyl-[acp] + NADP+ <=> trans-Hexadec-2-enoyl-[acp] + NADPH + H+ (R04970, EC 1.3.1.10). Catalysed by enoyl-[acyl-carrier protein] reductase I: X808_11630.

[Fatty acid biosynthesis, initiation (module M00082, complete in this genome)]
1) Acetyl-CoA <=> Malonyl-CoA. ATP + Acetyl-CoA + HCO3- <=> ADP + Orthophosphate + Malonyl-CoA (R00742, EC 6.4.1.2). Catalysed by acetyl-CoA carboxylase, biotin carboxylase subunit: X808_1790; acetyl-CoA carboxylase carboxyl transferase subunit alpha: X808_19930; acetyl-CoA carboxylase carboxyl transferase subunit beta: X808_10820; acetyl-CoA carboxylase biotin carboxyl carrier protein: X808_1800.
2) Malonyl-CoA => Malonyl-[acyl-carrier protein]. Malonyl-CoA + Acyl-carrier protein <=> CoA + Malonyl-[acyl-carrier protein] (R01626, EC 2.3.1.39). Catalysed by [acyl-carrier-protein] S-malonyltransferase: X808_18970.
3) From the substrate of step 1: Acetyl-CoA => Acetyl-[acyl-carrier protein]. Reaction R01624. No gene is listed for this step.
4) Acetyl-[acyl-carrier protein] + Malonyl-[acyl-carrier protein] => Acetoacetyl-[acp]. Reaction R04355 (X808_5550), as in step 1 of module M00083.
- Alternative to steps 3-4: Acetyl-CoA + Malonyl-[acyl-carrier protein] => Acetoacetyl-[acp]. Acetyl-CoA + Malonyl-[acyl-carrier protein] <=> Acetoacetyl-[acp] + CoA + CO2 (R10707, EC 2.3.1.180). Catalysed by 3-oxoacyl-[acyl-carrier-protein] synthase III: X808_18420.

[Further reactions]
- Hexadecanoic acid => Palmitoyl-CoA. ATP + Hexadecanoic acid + CoA <=> AMP + Palmitoyl-CoA + Diphosphate (R01280, EC 6.2.1.3). Catalysed by long-chain-fatty-acid---CoA ligase: X808_13820, X808_5970.
- Acyl-[acyl-carrier protein] + Malonyl-[acyl-carrier protein] => 3-Oxoacyl-[acyl-carrier protein]. Acyl-[acyl-carrier protein] + Malonyl-[acyl-carrier protein] <=> 3-Oxoacyl-[acyl-carrier protein] + CO2 + Acyl-carrier protein (R02768, EC 2.3.1.41). Catalysed by 3-oxoacyl-[acyl-carrier-protein] synthase I: X808_5550.
- 3-Oxoacyl-[acyl-carrier protein] <=> (3R)-3-Hydroxyacyl-[acyl-carrier protein]. (3R)-3-Hydroxyacyl-[acyl-carrier protein] + NADP+ <=> 3-Oxoacyl-[acyl-carrier protein] + NADPH + H+ (R02767, EC 1.1.1.100). Catalysed by 3-oxoacyl-[acyl-carrier protein] reductase: X808_18990.
- (3R)-3-Hydroxyacyl-[acyl-carrier protein] <=> trans-2,3-Dehydroacyl-[acyl-carrier protein]. (3R)-3-Hydroxyacyl-[acyl-carrier protein] <=> trans-2,3-Dehydroacyl-[acyl-carrier protein] + H2O (R10208, EC 4.2.1.59). Catalysed by 3-hydroxyacyl-[acyl-carrier protein] dehydratase / trans-2-decenoyl-[acyl-carrier protein] isomerase: X808_19730; 3-hydroxyacyl-[acyl-carrier-protein] dehydratase: X808_8230.
- trans-2,3-Dehydroacyl-[acyl-carrier protein] <=> Acyl-[acyl-carrier protein]. Acyl-[acyl-carrier protein] + NAD+ <=> trans-2,3-Dehydroacyl-[acyl-carrier protein] + NADH + H+ (R01403, EC 1.3.1.9). Catalysed by enoyl-[acyl-carrier protein] reductase I: X808_11630.
- trans-2,3-Dehydroacyl-[acyl-carrier protein] <=> Acyl-[acyl-carrier protein]. Acyl-[acyl-carrier protein] + NADP+ <=> trans-2,3-Dehydroacyl-[acyl-carrier protein] + NADPH + H+ (R01404, EC 1.3.1.10). Catalysed by enoyl-[acyl-carrier protein] reductase I: X808_11630.
- Hexadecanoyl-[acp] + Malonyl-[acyl-carrier protein] => 3-Oxostearoyl-[acp]. Hexadecanoyl-[acp] + Malonyl-[acyl-carrier protein] <=> 3-Oxostearoyl-[acp] + Acyl-carrier protein + CO2 (R07762, EC 2.3.1.41). Catalysed by 3-oxoacyl-[acyl-carrier-protein] synthase I: X808_5550.
- 3-Oxostearoyl-[acp] <=> (3R)-3-Hydroxyoctadecanoyl-[acyl-carrier protein]. 3-Oxostearoyl-[acp] + NADPH + H+ <=> (3R)-3-Hydroxyoctadecanoyl-[acyl-carrier protein] + NADP+ (R07763, EC 1.1.1.100). Catalysed by 3-oxoacyl-[acyl-carrier protein] reductase: X808_18990.
- (3R)-3-Hydroxyoctadecanoyl-[acyl-carrier protein] <=> (2E)-Octadecenoyl-[acp]. (3R)-3-Hydroxyoctadecanoyl-[acyl-carrier protein] <=> (2E)-Octadecenoyl-[acp] + H2O (R07764, EC 2.3.1.-, 4.2.1.-). Catalysed by 3-hydroxyacyl-[acyl-carrier-protein] dehydratase: X808_8230.
- (2E)-Octadecenoyl-[acp] <=> Octadecanoyl-[acyl-carrier protein]. (2E)-Octadecenoyl-[acp] + NADH + H+ <=> Octadecanoyl-[acyl-carrier protein] + NAD+ (R07765, EC 1.3.1.9). Catalysed by enoyl-[acyl-carrier protein] reductase I: X808_11630.
- trans-Dec-2-enoyl-[acp] <=> cis-Dec-3-enoyl-[acp] (R07639, EC 5.3.3.14). Catalysed by 3-hydroxyacyl-[acyl-carrier protein] dehydratase / trans-2-decenoyl-[acyl-carrier protein] isomerase: X808_19730.
- Long-chain fatty acid => Long-chain acyl-CoA. ATP + Long-chain fatty acid + CoA <=> AMP + Diphosphate + Long-chain acyl-CoA (R00390, EC 6.2.1.3). Catalysed by long-chain-fatty-acid---CoA ligase: X808_13820, X808_5970.

[Other genes on the map]
- X808_18350: Acyl carrier protein [K02078]

[Modules complete in this genome]
- beta-Oxidation, acyl-CoA synthesis (M00086)
- Fatty acid biosynthesis, initiation (M00082)
- Fatty acid biosynthesis, elongation (M00083)
